One subsystem of AGORA2 Enterococcus faecalis B3119, a genome-scale metabolic model of Enterococcus faecalis B3119, version 2.01: 174 reactions and 181 genes (part 2 of 2).

81. Glycyl-L-phenylalanine transport via ABC system
   ATP [cytosol] + Glycylphenylalanine [extracellular space] + H2O [cytosol] -> ADP [cytosol] + Glycylphenylalanine [cytosol] + H+ [cytosol] + phosphate [cytosol]
   Genes: (SOW_RS18180 or SOW_RS07665) or (SOW_RS07655 or SOW_RS18170) or (SOW_RS18185 or SOW_RS07660) or (SOW_RS07640 or SOW_RS18165 or SOW_RS19220 or SOW_RS15995 or SOW_RS18050 or SOW_RS11990 or SOW_RS04505 or SOW_RS19215 or SOW_RS08480 or SOW_RS17855 or SOW_RS07185 or SOW_RS10680)
   MetaNetX MNXR29610

82. Glycyl-L-proline transport via ABC system
   ATP [cytosol] + Glycylproline [extracellular space] + H2O [cytosol] -> ADP [cytosol] + Glycylproline [cytosol] + H+ [cytosol] + phosphate [cytosol]
   Genes: (SOW_RS18180 or SOW_RS07665) or (SOW_RS07655 or SOW_RS18170) or (SOW_RS18185 or SOW_RS07660) or (SOW_RS18165 or SOW_RS07640 or SOW_RS19215 or SOW_RS18050 or SOW_RS15995 or SOW_RS11990 or SOW_RS04505 or SOW_RS19220 or SOW_RS08480 or SOW_RS10680 or SOW_RS07185 or SOW_RS17855)
   MetaNetX MNXR27780

83. Glycyl-L-tyrosine transport via ABC system
   ATP [cytosol] + Glycyl-L-tyrosine [extracellular space] + H2O [cytosol] -> ADP [cytosol] + Glycyl-L-tyrosine [cytosol] + H+ [cytosol] + phosphate [cytosol]
   Genes: (SOW_RS18180 or SOW_RS07665) or (SOW_RS07655 or SOW_RS18170) or (SOW_RS18185 or SOW_RS07660) or (SOW_RS08480 or SOW_RS10680 or SOW_RS07185 or SOW_RS17855 or SOW_RS07640 or SOW_RS18165 or SOW_RS18050 or SOW_RS15995 or SOW_RS04505 or SOW_RS11990 or SOW_RS19220 or SOW_RS19215)
   MetaNetX MNXR29611

84. Glycine Reversible Transport via Proton Symport
   Glycine [extracellular space] + H+ [extracellular space] <-> Glycine [cytosol] + H+ [cytosol]
   Genes: 1157395.3.1144_7.peg
   MetaNetX MNXR100368

85. guanine transport in via proton symport
   Guanine [extracellular space] + H+ [extracellular space] -> Guanine [cytosol] + H+ [cytosol]

86. H2O Transport via Diffusion
   H2O [extracellular space] <-> H2O [cytosol]
   MetaNetX MNXR98641

87. Heme transport via ABC system, EC 3.6.3.41
   ATP [cytosol] + H2O [cytosol] + Protoheme [extracellular space] -> ADP [cytosol] + H+ [cytosol] + Protoheme [cytosol] + phosphate [cytosol]
   MetaNetX MNXR76153

88. Mercury (Hg+2) ABC transporter
   ATP [cytosol] + H2O [cytosol] + Hg2+ [cytosol] -> ADP [cytosol] + H+ [cytosol] + Hg2+ [extracellular space] + phosphate [cytosol]
   Genes: SOW_RS10135 or SOW_RS15535 or SOW_RS07485 or SOW_RS06960
   MetaNetX MNXR2956

89. L-histidine reversible transport via proton symport
   H+ [extracellular space] + L-histidine [extracellular space] <-> H+ [cytosol] + L-histidine [cytosol]
   MetaNetX MNXR2972

90. Hydroxymethylpyrimidine transport via ABC
   4-Amino-5-hydroxymethyl-2-methylpyrimidine [extracellular space] + ATP [cytosol] + H2O [cytosol] -> 4-Amino-5-hydroxymethyl-2-methylpyrimidine [cytosol] + ADP [cytosol] + H+ [cytosol] + phosphate [cytosol]
   Genes: 1157395.3.1966.peg

91. Hypoxanthine Transport
   Hypoxanthine [extracellular space] <-> Hypoxanthine [cytosol]
   Genes: SOW_RS17330 or SOW_RS08300
   MetaNetX MNXR100749

92. L-isoleucine reversible transport via proton symport
   H+ [extracellular space] + L-isoleucine [extracellular space] <-> H+ [cytosol] + L-isoleucine [cytosol]
   Genes: SOW_RS05140
   MetaNetX MNXR3095

93. Lactulose transport via proton symport
   H+ [extracellular space] + Lactulose [extracellular space] <-> H+ [cytosol] + Lactulose [cytosol]

94. lactose transport via ABC system (import)
   ATP [cytosol] + H2O [cytosol] + Lactose [extracellular space] -> ADP [cytosol] + H+ [cytosol] + Lactose [cytosol] + phosphate [cytosol]
   MetaNetX MNXR3207

95. L-leucine reversible transport via proton symport
   H+ [extracellular space] + L-leucine [extracellular space] <-> H+ [cytosol] + L-leucine [cytosol]
   Genes: SOW_RS05140
   MetaNetX MNXR3223

96. L-lysine reversible transport via proton symport
   H+ [extracellular space] + L-lysine [extracellular space] <-> H+ [cytosol] + L-lysine [cytosol]
   Genes: 1157395.3.237_25.peg
   MetaNetX MNXR3355

97. L-Lactate Reversible Transport via Proton Symport
   H+ [extracellular space] + L-lactate [extracellular space] <-> H+ [cytosol] + L-lactate [cytosol]
   MetaNetX MNXR101277

98. maltohexaose transport via ABC system
   ATP [cytosol] + H2O [cytosol] + Maltohexaose [extracellular space] -> ADP [cytosol] + H+ [cytosol] + Maltohexaose [cytosol] + phosphate [cytosol]
   Genes: SOW_RS09865 or SOW_RS09860 or SOW_RS09870
   MetaNetX MNXR55687

99. Maltotriose transport via ABC system, EC 3.6.3
   ATP [cytosol] + H2O [cytosol] + maltotriose [extracellular space] -> ADP [cytosol] + H+ [cytosol] + maltotriose [cytosol] + phosphate [cytosol]
   Genes: unknown gene and SOW_RS09860 and SOW_RS09865 and SOW_RS09870
   MetaNetX MNXR55689

100. maltose transport via ABC system, EC 3.6.3.19
   ATP [cytosol] + H2O [cytosol] + Maltose [extracellular space] -> ADP [cytosol] + H+ [cytosol] + Maltose [cytosol] + phosphate [cytosol]
   Genes: (SOW_RS14050 and SOW_RS14055 and SOW_RS14060) or SOW_RS07795 or (SOW_RS09870 and SOW_RS09860 and SOW_RS09865)
   MetaNetX MNXR3403

101. maltose transport via PEP:Pyr PTS
   Maltose [extracellular space] + Phosphoenolpyruvate [cytosol] -> Maltose 6-phosphate [cytosol] + Pyruvate [cytosol]
   Genes: SOW_RS06735 and (SOW_RS04340 or SOW_RS07890) and unknown gene and (SOW_RS04340 or SOW_RS07890)
   MetaNetX MNXR3404

102. L-malate reversible transport via proton symport
   H+ [extracellular space] + L-malate [extracellular space] <-> H+ [cytosol] + L-malate [cytosol]
   MetaNetX MNXR3409

103. mannose transport via ABC transporter
   ATP [cytosol] + H2O [cytosol] + D-Mannose [extracellular space] -> ADP [cytosol] + H+ [cytosol] + D-Mannose [cytosol] + phosphate [cytosol]

104. D-mannose transport via PEP:Pyr PTS
   D-Mannose [extracellular space] + Phosphoenolpyruvate [cytosol] -> D-Mannose 6-phosphate [cytosol] + Pyruvate [cytosol]
   Genes: (SOW_RS04315 or SOW_RS12735 or SOW_RS18655 or SOW_RS17800) or ((SOW_RS04305 or SOW_RS17820 or SOW_RS12750) and unknown gene and (SOW_RS20360 or SOW_RS04300 or SOW_RS17810 or SOW_RS04305 or SOW_RS20760 or SOW_RS12745) and SOW_RS06735 and (SOW_RS18650 or SOW_RS04310 or SOW_RS17805 or SOW_RS12740))
   MetaNetX MNXR3429

105. L-methionyl-L-alanine transport via ABC system
   ATP [cytosol] + H2O [cytosol] + L-methionyl-L-alanine [extracellular space] -> ADP [cytosol] + H+ [cytosol] + L-methionyl-L-alanine [cytosol] + phosphate [cytosol]
   Genes: (SOW_RS18180 or SOW_RS07665) or (SOW_RS07655 or SOW_RS18170) or (SOW_RS18185 or SOW_RS07660) or (SOW_RS10680 or SOW_RS17855 or SOW_RS07185 or SOW_RS08480 or SOW_RS11990 or SOW_RS18050 or SOW_RS15995 or SOW_RS04505 or SOW_RS19220 or SOW_RS19215 or SOW_RS07640 or SOW_RS18165)
   MetaNetX MNXR79907

106. D-methionine transport via ABC system
   ATP [cytosol] + H2O [cytosol] + D-Methionine [extracellular space] -> ADP [cytosol] + H+ [cytosol] + D-Methionine [cytosol] + phosphate [cytosol]
   Genes: unknown gene and (SOW_RS15105 or SOW_RS18580 or SOW_RS13355) and (SOW_RS13360 or SOW_RS15110)
   MetaNetX MNXR3489

107. L-methionine S-oxide transport via ABC system
   ATP [cytosol] + H2O [cytosol] + L-Methionine Sulfoxide [extracellular space] -> ADP [cytosol] + H+ [cytosol] + L-Methionine Sulfoxide [cytosol] + phosphate [cytosol]
   Genes: (SOW_RS15110 or SOW_RS13360) and (SOW_RS15105 or SOW_RS18580 or SOW_RS13355) and unknown gene
   MetaNetX MNXR3496

108. L-methionine R-oxide transport via ABC system
   ATP [cytosol] + H2O [cytosol] + L-methionine-R-sulfoxide [extracellular space] -> ADP [cytosol] + H+ [cytosol] + L-methionine-R-sulfoxide [cytosol] + phosphate [cytosol]
   Genes: (SOW_RS18580 or SOW_RS15105 or SOW_RS13355) and (SOW_RS15110 or SOW_RS13360) and unknown gene
   MetaNetX MNXR27805

109. L-methionine transport via ABC system
   ATP [cytosol] + H2O [cytosol] + L-methionine [extracellular space] -> ADP [cytosol] + H+ [cytosol] + L-methionine [cytosol] + phosphate [cytosol]
   Genes: 1157395.3.2143_28.peg or 1157395.3.2145_26.peg or 1157395.3.3095_23.peg
   MetaNetX MNXR3503

110. Menaquinone Secretion/ Uptake (Menaquinone 8)
   Menaquinone 8 [cytosol] <-> Menaquinone 8 [extracellular space]

111. mannitol transport via PEP:Pyr PTS
   D-Mannitol [extracellular space] + Phosphoenolpyruvate [cytosol] -> D-Mannitol 1-phosphate [cytosol] + Pyruvate [cytosol]
   Genes: unknown gene and (SOW_RS20140 or SOW_RS20125) and SOW_RS06735 and (SOW_RS20135 or SOW_RS20115) and (SOW_RS20115 or SOW_RS20135)
   MetaNetX MNXR38088

112. manganese transport via ABC system, EC 3.6.3.35
   ATP [cytosol] + H2O [cytosol] + Mn2+ [extracellular space] -> ADP [cytosol] + H+ [cytosol] + Mn2+ [cytosol] + phosphate [cytosol]
   Genes: (SOW_RS13325 or SOW_RS06075) and unknown gene and (SOW_RS06085 or SOW_RS13335) and (SOW_RS13330 or SOW_RS06080)
   MetaNetX MNXR19986

113. manganese transport in via proton symport
   H+ [extracellular space] + Mn2+ [extracellular space] -> H+ [cytosol] + Mn2+ [cytosol]
   Genes: SOW_RS08465 or SOW_RS12500
   MetaNetX MNXR69476

114. Menaquinone 7 secretion
   Menaquinone 7 [cytosol] -> Menaquinone 7 [extracellular space]

115. Transport of Thf, Extracellular
   5-Methyltetrahydrofolate [cytosol] -> 5-Methyltetrahydrofolate [extracellular space]

116. Nicotinic acid transport in via ABC transporter
   ATP [cytosol] + H2O [cytosol] + Nicotinate [extracellular space] -> ADP [cytosol] + H+ [cytosol] + Nicotinate [cytosol] + phosphate [cytosol]
   Genes: 1157395.3.985.peg

117. Sodium Proton Antiporter (H:Na Is 1:1)
   H+ [extracellular space] + Sodium [cytosol] <-> H+ [cytosol] + Sodium [extracellular space]
   Genes: (SOW_RS10965 or SOW_RS19585) or (unknown gene and (SOW_RS10965 or SOW_RS19585))
   MetaNetX MNXR101803

118. Transport of Ammonium ion, EC 3.2.1.18
   Ammonium [extracellular space] <-> Ammonium [cytosol]
   MetaNetX MNXR82602

119. NMN permease
   NMN [extracellular space] -> NMN [cytosol]
   Genes: 1157395.3.797_8.peg
   MetaNetX MNXR3830

120. O2 transport in via diffusion
   O2 [extracellular space] -> O2 [cytosol]

121. Lead (Pb+2) ABC transporter
   ATP [cytosol] + H2O [cytosol] + Lead [cytosol] -> ADP [cytosol] + H+ [cytosol] + Lead [extracellular space] + phosphate [cytosol]
   Genes: SOW_RS07485 or SOW_RS06960 or SOW_RS15535 or SOW_RS10135
   MetaNetX MNXR94339

122. phosphate transport via ABC system, EC 3.6.3.27
   ATP [cytosol] + H2O [cytosol] + phosphate [extracellular space] -> ADP [cytosol] + H+ [cytosol] + 2 phosphate [cytosol]
   Genes: SOW_RS11835 and SOW_RS11830 and (SOW_RS11825 or SOW_RS11820) and (SOW_RS11840 or SOW_RS11580)
   MetaNetX MNXR4293

123. Transport of Orthophosphate, EC 3.2.1.18
   H+ [extracellular space] + phosphate [extracellular space] <-> H+ [cytosol] + phosphate [cytosol]
   Genes: SOW_RS14850
   MetaNetX MNXR4295

124. Pantothenate transport via ECF transporter
   ATP [cytosol] + H2O [cytosol] + (R)-Pantothenate [extracellular space] -> ADP [cytosol] + H+ [cytosol] + phosphate [cytosol] + (R)-Pantothenate [cytosol]

125. Diphosphate export via proton symport
   H+ [cytosol] + Diphosphate [cytosol] -> H+ [extracellular space] + Diphosphate [extracellular space]
   Genes: SOW_RS14850
   MetaNetX MNXR29077

126. L-proline transport via ABC system
   ATP [cytosol] + H2O [cytosol] + L-proline [extracellular space] -> ADP [cytosol] + H+ [cytosol] + phosphate [cytosol] + L-proline [cytosol]
   Genes: SOW_RS06555 or SOW_RS06560
   MetaNetX MNXR4453

127. Putrescine-ABC transport, EC 3.6.3.31
   ATP [cytosol] + H2O [cytosol] + Putrescine [extracellular space] -> ADP [cytosol] + H+ [cytosol] + phosphate [cytosol] + Putrescine [cytosol]
   Genes: (SOW_RS15660 or SOW_RS09250) and unknown genes and (SOW_RS15650 or SOW_RS09245) and (SOW_RS15645 or SOW_RS09255) and (SOW_RS15655 or SOW_RS09240)
   MetaNetX MNXR29076

128. Pyridoxamine transport via ECF transporter
   ATP [cytosol] + H2O [cytosol] + Pyridoxamine [extracellular space] -> ADP [cytosol] + H+ [cytosol] + phosphate [cytosol] + Pyridoxamine [cytosol]

129. Pyridoxine transport via ECF transporter
   ATP [cytosol] + H2O [cytosol] + Pyridoxine [extracellular space] -> ADP [cytosol] + H+ [cytosol] + phosphate [cytosol] + Pyridoxine [cytosol]

130. Pyridoxal transport via ECF transporter
   ATP [cytosol] + H2O [cytosol] + Pyridoxal [extracellular space] -> ADP [cytosol] + H+ [cytosol] + phosphate [cytosol] + Pyridoxal [cytosol]

131. Ubiquinone-8 uptake via ABC transporter
   ATP [cytosol] + H2O [cytosol] + Ubiquinone-8 [extracellular space] -> ADP [cytosol] + H+ [cytosol] + phosphate [cytosol] + Ubiquinone-8 [cytosol]

132. beta-glucuronidase reaction product export R406
   R406 [cytosol] -> R406 [extracellular space]

133. R788 (Fostamatinib) transport in via proton symport
   H+ [extracellular space] + R788 (Fostamatinib) [extracellular space] -> H+ [cytosol] + R788 (Fostamatinib) [cytosol]

134. riboflavin transport in via proton symport
   H+ [extracellular space] + Riboflavin [extracellular space] -> H+ [cytosol] + Riboflavin [cytosol]
   Genes: SOW_RS10805

135. Postulated Transport Reaction
   Riboflavin [extracellular space] <-> Riboflavin [cytosol]
   Genes: 1157395.3.1402.peg
   MetaNetX MNXR104033

136. salicin transport via PEP:Pyr PTS
   Phosphoenolpyruvate [cytosol] + Salicin [extracellular space] -> Pyruvate [cytosol] + Salicin 6-phosphate [cytosol]
   Genes: (SOW_RS15415 or SOW_RS19465 or SOW_RS11120) and (SOW_RS11120 or SOW_RS15415 or SOW_RS19465) and SOW_RS06735 and unknown gene and (SOW_RS15415 or SOW_RS19465 or SOW_RS11120)
   MetaNetX MNXR55898

137. D sorbitol transport via PEPPyr PTS
   Phosphoenolpyruvate [cytosol] + D-glucitol [extracellular space] -> Pyruvate [cytosol] + D-Sorbitol 6-phosphate [cytosol]
   Genes: SOW_RS06735 and SOW_RS04070 and SOW_RS04075 and SOW_RS04065 and unknown gene
   MetaNetX MNXR4785

138. L-serine reversible transport via proton symport
   H+ [extracellular space] + L-serine [extracellular space] <-> H+ [cytosol] + L-serine [cytosol]
   MetaNetX MNXR104352

139. sulfate transport in via proton symport
   H+ [extracellular space] + sulfate [extracellular space] <-> H+ [cytosol] + sulfate [cytosol]
   Genes: SOW_RS17675 or SOW_RS07710
   MetaNetX MNXR4870

140. spermidine transport via ABC system, EC 3.6.3.31
   ATP [cytosol] + H2O [cytosol] + Spermidine [extracellular space] -> ADP [cytosol] + H+ [cytosol] + phosphate [cytosol] + Spermidine [cytosol]
   Genes: unknown gene and (SOW_RS15660 or SOW_RS09250) and unknown genes and (SOW_RS09255 or SOW_RS15645) and (SOW_RS09245 or SOW_RS15650) and (SOW_RS09240 or SOW_RS15655)
   MetaNetX MNXR29075

141. succinate transport via proton symport
   H+ [extracellular space] + Succinate [extracellular space] <-> H+ [cytosol] + Succinate [cytosol]
   MetaNetX MNXR4949

142. sucrose transport via PEP:Pyr PTS, EC 2.7.1.69
   Phosphoenolpyruvate [cytosol] + Sucrose [extracellular space] -> Pyruvate [cytosol] + Sucrose 6-phosphate [cytosol]
   Genes: (SOW_RS11090 or SOW_RS05935 or SOW_RS14815) and SOW_RS06735 and (SOW_RS14815 or SOW_RS05935 or SOW_RS11090) and unknown gene
   MetaNetX MNXR4963

143. Tetrahydrofolate secretion
   5,6,7,8-Tetrahydrofolate [cytosol] -> 5,6,7,8-Tetrahydrofolate [extracellular space]

144. thiamine transport via ABC system
   ATP [cytosol] + H2O [cytosol] + Thiamin [extracellular space] -> ADP [cytosol] + H+ [cytosol] + phosphate [cytosol] + Thiamin [cytosol]
   Genes: 1157395.3.2960.peg
   MetaNetX MNXR5051

145. Thiamine Transport in via Proton Antiport
   H+ [cytosol] + Thiamin [extracellular space] <-> H+ [extracellular space] + Thiamin [cytosol]
   Genes: SOW_RS18925
   MetaNetX MNXR104829

146. L-threonine reversible transport via proton symport
   H+ [extracellular space] + L-threonine [extracellular space] <-> H+ [cytosol] + L-threonine [cytosol]
   MetaNetX MNXR5067

147. Trimethylamine N-oxide transport via proton symport, reversible
   H+ [extracellular space] + Trimethylamine N-oxide [extracellular space] <-> H+ [cytosol] + Trimethylamine N-oxide [cytosol]

148. Trimethylamine transport via proton symport, reversible
   H+ [extracellular space] + trimethylamine [extracellular space] <-> H+ [cytosol] + trimethylamine [cytosol]

149. trehalose transport via PEP:Pyr PTS, EC 2.7.1.69
   Phosphoenolpyruvate [cytosol] + Trehalose [extracellular space] -> Pyruvate [cytosol] + alpha,alpha-Trehalose 6-phosphate [cytosol]
   Genes: SOW_RS14010 and SOW_RS06735 and SOW_RS14010 and unknown gene
   MetaNetX MNXR5126

150. L-tryptophan reversible transport via proton symport
   H+ [extracellular space] + L-tryptophan [extracellular space] <-> H+ [cytosol] + L-tryptophan [cytosol]
   MetaNetX MNXR5145

151. Tyramine transport in via proton symport reversible
   H+ [extracellular space] + Tyramine [extracellular space] <-> H+ [cytosol] + Tyramine [cytosol]

152. L-tyrosine reversible transport via proton symport
   H+ [extracellular space] + L-tyrosine [extracellular space] <-> H+ [cytosol] + L-tyrosine [cytosol]
   Genes: 1157395.3.696.peg
   MetaNetX MNXR5180

153. uracil transport in via proton symport
   H+ [extracellular space] + uracil [extracellular space] -> H+ [cytosol] + uracil [cytosol]
   Genes: SOW_RS18925 or SOW_RS11655

154. L-valine reversible transport via proton symport
   H+ [extracellular space] + L-valine [extracellular space] <-> H+ [cytosol] + L-valine [cytosol]
   Genes: SOW_RS05140
   MetaNetX MNXR5323

155. xanthine transport in via proton symport
   H+ [extracellular space] + Xanthine [extracellular space] -> H+ [cytosol] + Xanthine [cytosol]
   Genes: 1157395.3.2290.peg

156. zinc transport via ABC system, EC 3.6.3.5
   ATP [cytosol] + H2O [cytosol] + Zinc [extracellular space] -> ADP [cytosol] + H+ [cytosol] + phosphate [cytosol] + Zinc [cytosol]
   Genes: SOW_RS04480 and SOW_RS04475 and SOW_RS04485
   MetaNetX MNXR5385

157. Major Facilitator (Mfs) Tcdb:2.A.18.6.3
   L-glutamate [extracellular space] + Sodium [extracellular space] -> L-glutamate [cytosol] + Sodium [cytosol]
   Genes: SOW_RS20025

158. Major Facilitator(MFS) TCDB:2.A.1.14.6
   Chloride [extracellular space] <-> Chloride [cytosol]
   Genes: SOW_RS17690
   MetaNetX MNXR1218

159. 7-Aminoclonazepam transport, reversible, hypothetical reaction
   7-Aminoclonazepam [extracellular space] <-> 7-Aminoclonazepam [cytosol]

160. 7-Amino Nitrozepam transport, reversible, hypothetical reaction
   7-Amino Nitrozepam [extracellular space] <-> 7-Amino Nitrozepam [cytosol]

161. Chloramphenicol transport, reversible, hypothetical reaction
   Chloramphenicol [extracellular space] <-> Chloramphenicol [cytosol]

162. Clonazepam transport, reversible, hypothetical reaction
   Clonazepam [extracellular space] <-> Clonazepam [cytosol]

163. Nitrosochloramphenicol transport, reversible, hypothetical reaction
   Nitrosochloramphenicol [extracellular space] <-> Nitrosochloramphenicol [cytosol]

164. Nitrazepam transport, reversible, hypothetical reaction
   Nitrazepam, Benzalin, Neozepam [extracellular space] <-> Nitrazepam, Benzalin, Neozepam [cytosol]

165. Copper transport via ABC system, EC 3.6.3.4
   ATP [cytosol] + Cu2+ [extracellular space] + H2O [cytosol] -> ADP [cytosol] + Cu2+ [cytosol] + H+ [cytosol] + phosphate [cytosol]
   Genes: SOW_RS15535 or SOW_RS10135 or SOW_RS19595 or SOW_RS07485 or SOW_RS06960
   MetaNetX MNXR19990

166. Copper export via ATPase, EC 3.6.3, 3.6.3.4
   ATP [cytosol] + Cu2+ [cytosol] + H2O [cytosol] -> ADP [cytosol] + Cu2+ [extracellular space] + H+ [cytosol] + phosphate [cytosol]
   Genes: SOW_RS15535 or SOW_RS10135 or SOW_RS19595 or SOW_RS07485 or SOW_RS06960
   MetaNetX MNXR19990

167. H+/K+ Gastric/Non-Gastric P-ATPase And ABC ATPase, EC 3.6.3.10, 3.6.3.12
   ATP [cytosol] + H2O [cytosol] + potassium [extracellular space] -> ADP [cytosol] + H+ [extracellular space] + potassium [cytosol] + phosphate [cytosol]
   Genes: SOW_RS06030 or SOW_RS06025 or SOW_RS06035
   MetaNetX MNXR100657

168. potassium transport via uniport reversible (facilitated diffusion)
   potassium [extracellular space] <-> potassium [cytosol]
   MetaNetX MNXR3189

169. potassium proton antiporter irreversible
   H+ [extracellular space] + potassium [cytosol] -> H+ [cytosol] + potassium [extracellular space]
   Genes: SOW_RS19580 or SOW_RS16905

170. ammonium transport out via K+ antiport
   potassium [cytosol] + Ammonium [extracellular space] -> potassium [extracellular space] + Ammonium [cytosol]
   Genes: SOW_RS05925
   MetaNetX MNXR83450

171. magnesium transport via ABC system, EC 3.6.3.2
   ATP [cytosol] + H2O [cytosol] + magnesium [extracellular space] -> ADP [cytosol] + H+ [cytosol] + magnesium [cytosol] + phosphate [cytosol]
   MetaNetX MNXR3513

172. magnesium transport in/out via permease (no H+)
   magnesium [cytosol] <-> magnesium [extracellular space]
   Genes: SOW_RS08025
   MetaNetX MNXR3516

173. D-ribose transport out via ABC system
   ATP [cytosol] + H2O [cytosol] + D-ribose [cytosol] -> ADP [cytosol] + H+ [cytosol] + phosphate [cytosol] + D-ribose [extracellular space]
   Genes: unknown genes and SOW_RS17470 and unknown gene
   MetaNetX MNXR69860

174. D-ribose transport via ABC system, EC 3.6.3.17
   ATP [cytosol] + H2O [cytosol] + D-ribose [extracellular space] -> ADP [cytosol] + H+ [cytosol] + phosphate [cytosol] + D-ribose [cytosol]
   Genes: (unknown gene and SOW_RS17470 and unknown genes or SOW_RS17465
   MetaNetX MNXR69860

Subsystem: Transport, extracellular